One subsystem of 1262756.0 (lanl/friendlyNets), a genome-scale metabolic model of Blautia sp. CAG:257: 5 reactions and 3 genes.
The model file names no subsystems; reactions are grouped by the subsystem or pathway that their identifiers have in BiGG, VMH, KEGG or MetaCyc, so a group may be only a fragment of its pathway.

- Propionyl-CoA + ATP + H2CO3 -> D-methylmalonyl-CoA + ADP + Phosphate + H+ in the cytosol. Propanoyl-CoA:carbon-dioxide ligase (ADP-forming) (EC 6.4.1.3), encoded by CDA06802.1.
- L-Isoleucine + 2-Oxoglutarate <-> 3MOP + L-Glutamate in the cytosol. L-Isoleucine:2-oxoglutarate aminotransferase (EC 2.6.1.42), encoded by CDA06518.1.
- L-Valine + 2-Oxoglutarate <-> L-Glutamate + 3-Methyl-2-oxobutanoate in the cytosol. L-Valine:2-oxoglutarate aminotransferase (EC 2.6.1.42, 2.6.1.6), encoded by CDA06518.1.
- 2-Oxoglutarate + L-Leucine <-> 4MOP + L-Glutamate in the cytosol. L-Leucine:2-oxoglutarate aminotransferase (EC 2.6.1.42, 2.6.1.6, 2.6.1.67), encoded by CDA06518.1.
- Acetyl-CoA + Propionyl-CoA <-> 2-Methylacetoacetyl-CoA + CoA in the cytosol. acetyl-CoA:propanoyl-CoA 2-C-acetyltransferase (EC 2.3.1.16, 2.3.1.9), encoded by CDA06465.1.

Subsystem: Valine, leucine and isoleucine degradation